A KEGG organism pathway
Organism: Halosimplex pelagicum (Prokaryotes > Archaea > Methanobacteriota > Halosimplex) (part 4 of 6)
Derived from the reference map by orthology, which does not show that the pathway is active here.

## Reaction sequence 62
Step 4: 4-Amino-5-hydroxymethyl-2-methylpyrimidine diphosphate + 4-Methyl-5-(2-phosphooxyethyl)thiazole <=> Thiamin monophosphate. 4-Amino-5-hydroxymethyl-2-methylpyrimidine diphosphate + 4-Methyl-5-(2-phosphooxyethyl)thiazole <=> Diphosphate + Thiamin monophosphate (R03223, EC 2.5.1.3). Catalysed by thiamine-phosphate pyrophosphorylase: thiE; hydroxymethylpyrimidine kinase / phosphomethylpyrimidine kinase / thiamine-phosphate diphosphorylase: thiD.

## Reaction sequence 63 (genes listed for only part of it)
Step 1: D-Fructose 6-phosphate <=> D-Glucosamine 6-phosphate. Reaction R00768 (glmS), as in step 1 of reaction sequence 27.
Step 2: D-Glucosamine 6-phosphate <=> D-Galactosamine 6-phosphate. Reaction R12220. No gene is listed for this step.
Step 3: D-Galactosamine 6-phosphate <=> alpha-D-Galactosamine 1-phosphate. Reaction R12221. No gene is listed for this step.
Step 4: alpha-D-Galactosamine 1-phosphate <=> N-Acetyl-alpha-D-galactosamine 1-phosphate. Acetyl-CoA + alpha-D-Galactosamine 1-phosphate <=> CoA + N-Acetyl-alpha-D-galactosamine 1-phosphate (R12242, EC 2.3.1.276). Catalysed by UDP-N-acetylglucosamine diphosphorylase / glucose-1-phosphate thymidylyltransferase / UDP-N-acetylgalactosamine diphosphorylase / glucosamine-1-phosphate N-acetyltransferase / galactosamine-1-phosphate N-acetyltransferase: HZS54_19110.
Step 5: N-Acetyl-alpha-D-galactosamine 1-phosphate <=> UDP-N-acetyl-D-galactosamine. UTP + N-Acetyl-alpha-D-galactosamine 1-phosphate <=> Diphosphate + UDP-N-acetyl-D-galactosamine (R10183, EC 2.7.7.83). Catalysed by UDP-N-acetylglucosamine diphosphorylase / glucose-1-phosphate thymidylyltransferase / UDP-N-acetylgalactosamine diphosphorylase / glucosamine-1-phosphate N-acetyltransferase / galactosamine-1-phosphate N-acetyltransferase: HZS54_19110.

## Reaction sequence 64 (genes listed for only part of it)
Step 1: 3-Phospho-D-glycerate <=> 3-Phosphonooxypyruvate. 3-Phospho-D-glycerate + NAD+ <=> 3-Phosphonooxypyruvate + NADH + H+ (R01513, EC 1.1.1.95). Catalysed by D-3-phosphoglycerate dehydrogenase / 2-oxoglutarate reductase: HZS54_03890, HZS54_24965.
Step 2: 3-Phosphonooxypyruvate <=> O-Phospho-L-serine. Reaction R04173. No gene is listed for this step.
Step 3: O-Phospho-L-serine <=> L-Serine. O-Phospho-L-serine + H2O <=> L-Serine + Orthophosphate (R00582, EC 3.1.3.3). Catalysed by phosphoserine phosphatase: serB (HZS54_03790).

## Reaction sequence 65 (genes listed for only part of it)
Step 1: Octanoyl-[acp] <=> [Lipoyl-carrier protein E2]-N6-octanoyl-L-lysine. Reaction R12427. No gene is listed for this step.
Step 2: [Lipoyl-carrier protein E2]-N6-octanoyl-L-lysine <=> Enzyme N6-(dihydrolipoyl)lysine. [Lipoyl-carrier protein E2]-N6-octanoyl-L-lysine + [Fe-S] cluster scaffold protein carrying a [4Fe-4S]2+ cluster + 2 S-Adenosyl-L-methionine + 2 Reduced [2Fe-2S] ferredoxin + 8 H+ <=> Enzyme N6-(dihydrolipoyl)lysine + [Fe-S] cluster scaffold protein + 2 Hydrogen sulfide + 4 Fe2+ + 2 L-Methionine + 2 5'-Deoxyadenosine + 2 Oxidized [2Fe-2S] ferredoxin (R12423, EC 2.8.1.8). Catalysed by lipoyl synthase: lipA (HZS54_04430).
Step 3: From the substrate of step 1: Octanoyl-[acp] <=> [Glycine cleavage system H]-N6-octanoyl-L-lysine. Reaction R12428. No gene is listed for this step.
Step 4: [Glycine cleavage system H]-N6-octanoyl-L-lysine <=> Dihydrolipoylprotein. [Glycine cleavage system H]-N6-octanoyl-L-lysine + [Fe-S] cluster scaffold protein carrying a [4Fe-4S]2+ cluster + 2 S-Adenosyl-L-methionine + 2 Reduced [2Fe-2S] ferredoxin + 8 H+ <=> Dihydrolipoylprotein + [Fe-S] cluster scaffold protein + 2 Hydrogen sulfide + 4 Fe2+ + 2 L-Methionine + 2 5'-Deoxyadenosine + 2 Oxidized [2Fe-2S] ferredoxin (R12424, EC 2.8.1.8). Catalysed by lipoyl synthase: lipA.

## Reaction sequence 66 (genes listed for only part of it)
Step 1: D-Mannose <=> D-Mannose 6-phosphate. Reaction R01326. No gene is listed for this step.
Step 2: D-Mannose 6-phosphate <=> D-Mannose 1-phosphate (R01818, EC 5.4.2.8). Catalysed by phosphomannomutase / phosphoglucomutase: glmM (HZS54_02510).
Step 3: D-Mannose 1-phosphate <=> GDP-mannose. GTP + D-Mannose 1-phosphate <=> Diphosphate + GDP-mannose (R00885, EC 2.7.7.13). Catalysed by mannose-1-phosphate guanylyltransferase: HZS54_24850.

## Reaction sequence 67 (genes listed for only part of it)
Step 1: Lycopene <=> gamma-Carotene (R05341, EC 5.5.1.19). Catalysed by lycopene beta-cyclase: HZS54_02180.
Step 2: gamma-Carotene <=> beta-Carotene (R03824, EC 5.5.1.19). Catalysed by lycopene beta-cyclase: HZS54_02180.
Step 3: beta-Carotene => beta-Cryptoxanthin. Reaction R07558. No gene is listed for this step.
Step 4: beta-Cryptoxanthin => Zeaxanthin. Reaction R07559. No gene is listed for this step.

## Further reactions
  Acetoacetyl-[acp] <=> (3R)-3-Hydroxybutanoyl-[acyl-carrier protein]. (3R)-3-Hydroxybutanoyl-[acyl-carrier protein] + NADP+ <=> Acetoacetyl-[acp] + NADPH + H+ (R04533, EC 1.1.1.100). Catalysed by 3-oxoacyl-[acyl-carrier protein] reductase: HZS54_03235, fabG (HZS54_18655), HZS54_24875.
  3-Oxohexanoyl-[acp] <=> (3R)-3-Hydroxyhexanoyl-[acyl-carrier protein]. (3R)-3-Hydroxyhexanoyl-[acyl-carrier protein] + NADP+ <=> 3-Oxohexanoyl-[acp] + NADPH + H+ (R04953, EC 1.1.1.100). Catalysed by 3-oxoacyl-[acyl-carrier protein] reductase: HZS54_03235, fabG, HZS54_24875.
  3-Oxooctanoyl-[acp] <=> (3R)-3-Hydroxyoctanoyl-[acyl-carrier protein]. (3R)-3-Hydroxyoctanoyl-[acyl-carrier protein] + NADP+ <=> 3-Oxooctanoyl-[acp] + NADPH + H+ (R04536, EC 1.1.1.100). Catalysed by 3-oxoacyl-[acyl-carrier protein] reductase: HZS54_03235, fabG, HZS54_24875.
  3-Oxodecanoyl-[acp] <=> (3R)-3-Hydroxydecanoyl-[acyl-carrier protein]. (3R)-3-Hydroxydecanoyl-[acyl-carrier protein] + NADP+ <=> 3-Oxodecanoyl-[acp] + NADPH (R04534, EC 1.1.1.100). Catalysed by 3-oxoacyl-[acyl-carrier protein] reductase: HZS54_03235, fabG, HZS54_24875.
  3-Oxododecanoyl-[acp] <=> (3R)-3-Hydroxydodecanoyl-[acyl-carrier protein]. (3R)-3-Hydroxydodecanoyl-[acyl-carrier protein] + NADP+ <=> 3-Oxododecanoyl-[acp] + NADPH + H+ (R04964, EC 1.1.1.100). Catalysed by 3-oxoacyl-[acyl-carrier protein] reductase: HZS54_03235, fabG, HZS54_24875.
  3-Oxotetradecanoyl-[acp] <=> (3R)-3-Hydroxytetradecanoyl-[acyl-carrier protein]. (3R)-3-Hydroxytetradecanoyl-[acyl-carrier protein] + NADP+ <=> 3-Oxotetradecanoyl-[acp] + NADPH + H+ (R04566, EC 1.1.1.100). Catalysed by 3-oxoacyl-[acyl-carrier protein] reductase: HZS54_03235, fabG, HZS54_24875.
  3-Oxohexadecanoyl-[acp] <=> (3R)-3-Hydroxypalmitoyl-[acyl-carrier protein]. (3R)-3-Hydroxypalmitoyl-[acyl-carrier protein] + NADP+ <=> 3-Oxohexadecanoyl-[acp] + NADPH + H+ (R04543, EC 1.1.1.100). Catalysed by 3-oxoacyl-[acyl-carrier protein] reductase: HZS54_03235, fabG, HZS54_24875.
  3-Oxopalmitoyl-CoA <=> Tetradecanoyl-CoA + Acetyl-CoA. Tetradecanoyl-CoA + Acetyl-CoA <=> CoA + 3-Oxopalmitoyl-CoA (R03991, EC 2.3.1.16). Catalysed by acetyl-CoA acyltransferase: HZS54_24905.
  3-Oxotetradecanoyl-CoA <=> Lauroyl-CoA + Acetyl-CoA. Lauroyl-CoA + Acetyl-CoA <=> CoA + 3-Oxotetradecanoyl-CoA (R03858, EC 2.3.1.16). Catalysed by acetyl-CoA acyltransferase: HZS54_24905.
  3-Oxododecanoyl-CoA <=> Decanoyl-CoA + Acetyl-CoA. Decanoyl-CoA + Acetyl-CoA <=> CoA + 3-Oxododecanoyl-CoA (R04742, EC 2.3.1.16). Catalysed by acetyl-CoA acyltransferase: HZS54_24905.
  3-Oxodecanoyl-CoA <=> Octanoyl-CoA + Acetyl-CoA. Octanoyl-CoA + Acetyl-CoA <=> CoA + 3-Oxodecanoyl-CoA (R03778, EC 2.3.1.16). Catalysed by acetyl-CoA acyltransferase: HZS54_24905.
  3-Oxooctanoyl-CoA <=> Hexanoyl-CoA + Acetyl-CoA. Hexanoyl-CoA + Acetyl-CoA <=> CoA + 3-Oxooctanoyl-CoA (R04747, EC 2.3.1.16). Catalysed by acetyl-CoA acyltransferase: HZS54_24905.
  Hexanoyl-CoA <=> trans-Hex-2-enoyl-CoA. Hexanoyl-CoA + FAD <=> trans-Hex-2-enoyl-CoA + FADH2 (R04751, EC 1.3.8.1). Catalysed by butyryl-CoA dehydrogenase: HZS54_21305.
  3-Oxohexanoyl-CoA <=> Butanoyl-CoA + Acetyl-CoA. Acetyl-CoA + Butanoyl-CoA <=> CoA + 3-Oxohexanoyl-CoA (R01177, EC 2.3.1.16, 2.3.1.9). Catalysed by acetyl-CoA C-acetyltransferase: HZS54_13595, HZS54_18640, HZS54_23355; acetyl-CoA acyltransferase: HZS54_24905.
  Butanoyl-CoA <=> Crotonoyl-CoA. Butanoyl-CoA + FAD <=> FADH2 + Crotonoyl-CoA (R01175, EC 1.3.8.1). Catalysed by butyryl-CoA dehydrogenase: HZS54_21305.
  Acetyl-CoA <=> Malonyl-CoA. ATP + Acetyl-CoA + HCO3- <=> ADP + Orthophosphate + Malonyl-CoA (R00742, EC 6.4.1.2). Catalysed by acetyl-CoA/propionyl-CoA/long-chain acyl-CoA carboxylase, biotin carboxylase, biotin carboxyl carrier protein: HZS54_22175; acetyl-CoA/propionyl-CoA carboxylase carboxyl transferase subunit: HZS54_18650, HZS54_22140; acetyl-CoA/propionyl-CoA carboxylase, PccX subunit: HZS54_18645.
  trans,trans-Farnesyl diphosphate <=> Presqualene diphosphate. 2 trans,trans-Farnesyl diphosphate <=> Diphosphate + Presqualene diphosphate (R00702, EC 2.5.1.21). Catalysed by farnesyl-diphosphate farnesyltransferase: HZS54_21650.
  Presqualene diphosphate <=> Squalene. Presqualene diphosphate + NADPH + H+ <=> Diphosphate + Squalene + NADP+ (R02872, EC 2.5.1.21). Catalysed by farnesyl-diphosphate farnesyltransferase: HZS54_21650.
  Catechol <=> 2-Hydroxymuconate semialdehyde. Catechol + Oxygen <=> 2-Hydroxymuconate semialdehyde (R00816, EC 1.13.11.2). Catalysed by catechol 2,3-dioxygenase: HZS54_24675.
  4-Hydroxy-2-oxopentanoate <=> Pyruvate + Acetaldehyde. Acetaldehyde + Pyruvate <=> 4-Hydroxy-2-oxopentanoate (R00750, EC 4.1.3.39). Catalysed by 4-hydroxy 2-oxovalerate aldolase: HZS54_13875.
  4-Methylcatechol <=> 2-Hydroxy-5-methyl-cis,cis-muconic semialdehyde. 4-Methylcatechol + Oxygen <=> 2-Hydroxy-5-methyl-cis,cis-muconic semialdehyde (R05295, EC 1.13.11.2). Catalysed by catechol 2,3-dioxygenase: HZS54_24675.
  3-Oxo-OPC8-CoA <=> OPC6-CoA. OPC6-CoA + Acetyl-CoA <=> CoA + 3-Oxo-OPC8-CoA (R07891, EC 2.3.1.16). Catalysed by acetyl-CoA acyltransferase: HZS54_24905.
  3-Oxo-OPC6-CoA <=> OPC4-CoA. OPC4-CoA + Acetyl-CoA <=> CoA + 3-Oxo-OPC6-CoA (R07895, EC 2.3.1.16). Catalysed by acetyl-CoA acyltransferase: HZS54_24905.
  3-Oxo-OPC4-CoA <=> (+)-7-Isojasmonic acid CoA. (+)-7-Isojasmonic acid CoA + Acetyl-CoA <=> CoA + 3-Oxo-OPC4-CoA (R07899, EC 2.3.1.16). Catalysed by acetyl-CoA acyltransferase: HZS54_24905.
  (R)-3-Hydroxybutanoyl-CoA <=> Crotonoyl-CoA. (R)-3-Hydroxybutanoyl-CoA <=> Crotonoyl-CoA + H2O (R03027, EC 4.2.1.55). Catalysed by 3-hydroxybutyryl-CoA dehydratase: HZS54_07765.
  (2S)-Ethylmalonyl-CoA <=> (2R)-Ethylmalonyl-CoA (R09979, EC 5.1.99.1). Catalysed by methylmalonyl-CoA/ethylmalonyl-CoA epimerase: mce.
  D-Erythrose 4-phosphate + Glycerone phosphate <=> Sedoheptulose 1,7-bisphosphate. Sedoheptulose 1,7-bisphosphate <=> Glycerone phosphate + D-Erythrose 4-phosphate (R01829, EC 4.1.2.13). Catalysed by fructose-bisphosphate aldolase, class I: HZS54_13745.
  D-Ribose 5-phosphate <=> D-Ribulose 5-phosphate (R01056, EC 5.3.1.6). Catalysed by ribose 5-phosphate isomerase A: rpiA (HZS54_00170).
  7,8-Dihydroneopterin <=> 6-(Hydroxymethyl)-7,8-dihydropterin. 7,8-Dihydroneopterin <=> Glycolaldehyde + 6-(Hydroxymethyl)-7,8-dihydropterin (R03504, EC 4.1.2.25). Catalysed by dihydroneopterin aldolase: HZS54_00355.
  6-(Hydroxymethyl)-7,8-dihydropterin <=> 6-Hydroxymethyl-7,8-dihydropterin diphosphate. ATP + 6-(Hydroxymethyl)-7,8-dihydropterin <=> AMP + 6-Hydroxymethyl-7,8-dihydropterin diphosphate (R03503, EC 2.7.6.3). Catalysed by 2-amino-4-hydroxy-6-hydroxymethyldihydropteridine diphosphokinase: HZS54_00760.
  6-(Hydroxymethyl)-7,8-dihydropterin <=> Dihydropteroate. 6-(Hydroxymethyl)-7,8-dihydropterin + 4-Aminobenzoate <=> Dihydropteroate + H2O (R03066, EC 2.5.1.15). Catalysed by dihydropteroate synthase: folP (HZS54_00765); dihydrofolate synthase / dihydropteroate synthase: folP (HZS54_09285).
  6-Hydroxymethyl-7,8-dihydropterin diphosphate <=> Dihydropteroate. 6-Hydroxymethyl-7,8-dihydropterin diphosphate + 4-Aminobenzoate <=> Diphosphate + Dihydropteroate (R03067, EC 2.5.1.15). Catalysed by dihydropteroate synthase: folP; dihydrofolate synthase / dihydropteroate synthase: folP.
  Dihydropteroate <=> Dihydrofolate. ATP + Dihydropteroate + L-Glutamate <=> ADP + Orthophosphate + Dihydrofolate (R02237, EC 6.3.2.12). Catalysed by dihydrofolate synthase / dihydropteroate synthase: folP.
  Dihydrofolate <=> Tetrahydrofolate. Tetrahydrofolate + NAD+ <=> Dihydrofolate + NADH + H+ (R00936, EC 1.5.1.3). Catalysed by dihydrofolate reductase: HZS54_02895, HZS54_03995, HZS54_11970.
  Dihydrofolate <=> Tetrahydrofolate. Tetrahydrofolate + NADP+ <=> Dihydrofolate + NADPH + H+ (R00939, EC 1.5.1.3). Catalysed by dihydrofolate reductase: HZS54_02895, HZS54_03995, HZS54_11970.
  S-Methyl-5-thio-D-ribose 1-phosphate <=> S-Methyl-5-thio-D-ribulose 1-phosphate (R04420, EC 5.3.1.23). Catalysed by methylthioribose-1-phosphate isomerase: HZS54_01615.
  Sirohydrochlorin <=> Cobalt-sirohydrochlorin. Sirohydrochlorin + Cobalt ion <=> Cobalt-sirohydrochlorin + 2 H+ (R05807, EC 4.99.1.3). Catalysed by sirohydrochlorin cobaltochelatase: HZS54_14220.
  Cobalt-precorrin 7 <=> Cobalt-precorrin 8. Cobalt-precorrin 7 + S-Adenosyl-L-methionine <=> Cobalt-precorrin 8 + S-Adenosyl-L-homocysteine (R07775, EC 2.1.1.289). Catalysed by cobalt-precorrin-7 (C5)-methyltransferase: HZS54_24550.
  Cobyrinate <=> Cob(II)yrinate a,c diamide. Cobyrinate + 2 L-Glutamine + 2 ATP + 2 H2O <=> Cob(II)yrinate a,c diamide + 2 L-Glutamate + 2 ADP + 2 Orthophosphate (R05815, EC 6.3.5.11). Catalysed by cobyrinic acid a,c-diamide synthase: HZS54_24555.
  Geranylgeranyl diphosphate <=> Prephytoene diphosphate. 2 Geranylgeranyl diphosphate <=> Diphosphate + Prephytoene diphosphate (R02065, EC 2.5.1.32). Catalysed by 15-cis-phytoene synthase: HZS54_08250.
  Prephytoene diphosphate <=> 15-cis-Phytoene. Prephytoene diphosphate <=> Diphosphate + 15-cis-Phytoene (R04218, EC 2.5.1.32). Catalysed by 15-cis-phytoene synthase: HZS54_08250.
  5-Oxopentanoate <=> Glutarate. 5-Oxopentanoate + NAD+ + H2O <=> Glutarate + NADH + H+ (R02401, EC 1.2.1.20). Catalysed by succinate-semialdehyde dehydrogenase / glutarate-semialdehyde dehydrogenase: HZS54_19600.
  Glutaryl-CoA <=> Crotonoyl-CoA. Glutaryl-CoA + Electron-transferring flavoprotein <=> Crotonoyl-CoA + Reduced electron-transferring flavoprotein + CO2 (R02488, EC 1.3.8.6). Catalysed by glutaryl-CoA dehydrogenase: HZS54_01805.
  Hydrogenobyrinate <=> Hydrogenobyrinate a,c diamide. Hydrogenobyrinate + 2 L-Glutamine + 2 ATP + 2 H2O <=> Hydrogenobyrinate a,c diamide + 2 Orthophosphate + 2 L-Glutamate + 2 ADP (R05224, EC 6.3.5.9). Catalysed by cobyrinic acid a,c-diamide synthase: HZS54_24555.
  alpha-D-Glucose 6-phosphate <=> beta-D-Glucose 6-phosphate (R02739, EC 5.3.1.9). Catalysed by glucose-6-phosphate isomerase: HZS54_05200.
  2-Phosphoglycolate <=> Glycolate. 2-Phosphoglycolate + H2O <=> Glycolate + Orthophosphate (R01334, EC 3.1.3.18). Catalysed by phosphoglycolate phosphatase: HZS54_21205, HZS54_21910; phosphoglycolate phosphatase: HZS54_16585.
  3-Ketoglutaryl-[acp] methyl ester <=> 3-Hydroxyglutaryl-[acp] methyl ester. 3-Ketoglutaryl-[acp] methyl ester + NADPH + H+ <=> 3-Hydroxyglutaryl-[acp] methyl ester + NADP+ (R10116, EC 1.1.1.100). Catalysed by 3-oxoacyl-[acyl-carrier protein] reductase: HZS54_03235, fabG, HZS54_24875.
  3-Ketopimeloyl-[acp] methyl ester <=> 3-Hydroxypimeloyl-[acp] methyl ester. 3-Ketopimeloyl-[acp] methyl ester + NADPH + H+ <=> 3-Hydroxypimeloyl-[acp] methyl ester + NADP+ (R10120, EC 1.1.1.100). Catalysed by 3-oxoacyl-[acyl-carrier protein] reductase: HZS54_03235, fabG, HZS54_24875.
  Uridine <=> alpha-D-Ribose 1-phosphate. Uridine + Orthophosphate <=> Uracil + alpha-D-Ribose 1-phosphate (R01876, EC 2.4.2.3). Catalysed by uridine phosphorylase: HZS54_20650.
  Guanosine <=> alpha-D-Ribose 1-phosphate. Guanosine + Orthophosphate <=> Guanine + alpha-D-Ribose 1-phosphate (R02147, EC 2.4.2.15). Catalysed by guanosine phosphorylase: HZS54_01490.
  D-Ribose 1,5-bisphosphate <=> D-Ribulose 1,5-bisphosphate (R10555, EC 5.3.1.29). Catalysed by ribose 1,5-bisphosphate isomerase: HZS54_18445.
  Adenylyl-[sulfur-carrier protein] <=> Thiocarboxy-[sulfur-carrier protein]. [Enzyme]-S-sulfanylcysteine + Adenylyl-[sulfur-carrier protein] + Reduced acceptor <=> AMP + Thiocarboxy-[sulfur-carrier protein] + [Enzyme]-cysteine + Acceptor (R07461, EC 2.8.1.4). Catalysed by tRNA uracil 4-sulfurtransferase: HZS54_21510.
  UDP-glucose <=> UDP-glucuronate. UDP-glucose + H2O + 2 NAD+ <=> UDP-glucuronate + 2 NADH + 2 H+ (R00286, EC 1.1.1.22). Catalysed by UDPglucose 6-dehydrogenase: HZS54_07705.
  beta-D-Glucuronoside <=> D-Glucuronate. H2O + beta-D-Glucuronoside <=> D-Glucuronate + Alcohol (R01478, EC 3.2.1.31). Catalysed by beta-glucuronidase: HZS54_19505.
  (GlcA)2 (GlcNAc)1 (S)1 <=> (GlcA)1 (GlcNAc)1 (S)1. G13040 + H2O <=> G09660 + D-Glucuronate (R07818, EC 3.2.1.31). Catalysed by beta-glucuronidase: HZS54_19505.
  Phenylacetyl-CoA <=> 2-(1,2-Epoxy-1,2-dihydrophenyl)acetyl-CoA. Phenylacetyl-CoA + Oxygen + NADPH + H+ <=> 2-(1,2-Epoxy-1,2-dihydrophenyl)acetyl-CoA + H2O + NADP+ (R09838, EC 1.14.13.149). Catalysed by ring-1,2-phenylacetyl-CoA epoxidase subunit PaaA: paaA (HZS54_22045); ring-1,2-phenylacetyl-CoA epoxidase subunit PaaB: HZS54_22050; ring-1,2-phenylacetyl-CoA epoxidase subunit PaaC: paaC (HZS54_22055).
  (3S)-3-Hydroxyadipyl-CoA <=> 3-Oxoadipyl-CoA. (3S)-3-Hydroxyadipyl-CoA + NAD+ <=> 3-Oxoadipyl-CoA + NADH + H+ (R06941, EC 1.1.1.157). Catalysed by 3-hydroxybutyryl-CoA dehydrogenase: HZS54_13740, HZS54_20850.
  3-Oxoadipyl-CoA <=> Succinyl-CoA. Succinyl-CoA + Acetyl-CoA <=> CoA + 3-Oxoadipyl-CoA (R00829, EC 2.3.1.16). Catalysed by acetyl-CoA acyltransferase: HZS54_24905.
  L-Leucine <=> 4-Methyl-2-oxopentanoate. L-Leucine + 2-Oxoglutarate <=> 4-Methyl-2-oxopentanoate + L-Glutamate (R01090, EC 2.6.1.42). Catalysed by branched-chain amino acid aminotransferase: HZS54_00940, HZS54_01895.
  Oxaloacetate <=> L-Aspartate. L-Aspartate + 2-Oxoglutarate <=> Oxaloacetate + L-Glutamate (R00355, EC 2.6.1.1). Catalysed by aspartate aminotransferase: HZS54_01070, HZS54_14580, HZS54_24285.
  5-Formyl-5,6,7,8-tetrahydromethanopterin <=> 5,10-Methenyltetrahydromethanopterin. 5,10-Methenyltetrahydromethanopterin + H2O <=> 5-Formyl-5,6,7,8-tetrahydromethanopterin + H+ (R03464, EC 3.5.4.27). Catalysed by methenyltetrahydromethanopterin cyclohydrolase: HZS54_16640.
  5,10-Methylenetetrahydromethanopterin <=> 5-Methyl-5,6,7,8-tetrahydromethanopterin. 5,10-Methylenetetrahydromethanopterin + Reduced coenzyme F420 <=> 5-Methyl-5,6,7,8-tetrahydromethanopterin + Coenzyme F420 (R04464, EC 1.5.98.2). Catalysed by 5,10-methylenetetrahydromethanopterin reductase: HZS54_01595.
  N-Acetyl-L-citrulline <=> L-Citrulline. N-Acetyl-L-citrulline + H2O <=> Acetate + L-Citrulline (R09107, EC 3.5.1.16). Catalysed by acetylornithine deacetylase: HZS54_07105.
  Indoleglycerol phosphate <=> Indole. Indoleglycerol phosphate <=> Indole + D-Glyceraldehyde 3-phosphate (R02340, EC 4.2.1.20). Catalysed by tryptophan synthase alpha chain: HZS54_13380; tryptophan synthase beta chain: trpB.
  7,8-Dihydroneopterin 3'-triphosphate <=> 6-Carboxy-5,6,7,8-tetrahydropterin. 7,8-Dihydroneopterin 3'-triphosphate + H2O <=> 6-Carboxy-5,6,7,8-tetrahydropterin + Acetaldehyde + Triphosphate (R09959, EC 4.1.2.50). Catalysed by 6-pyruvoyltetrahydropterin/6-carboxytetrahydropterin synthase: HZS54_24110.
  6-Carboxy-5,6,7,8-tetrahydropterin <=> 7-Carboxy-7-carbaguanine. 6-Carboxy-5,6,7,8-tetrahydropterin <=> 7-Carboxy-7-carbaguanine + Ammonia (R10002, EC 4.3.99.3). Catalysed by 7-carboxy-7-deazaguanine synthase: HZS54_24105.
  7-Carboxy-7-carbaguanine <=> 7-Cyano-7-carbaguanine. 2 ATP + Ammonia + 7-Carboxy-7-carbaguanine <=> 2 AMP + 2 Diphosphate + 7-Cyano-7-carbaguanine (R09978, EC 6.3.4.20). Catalysed by 7-cyano-7-deazaguanine synthase: queC (HZS54_24100).
  Acetate <=> Acetyl-CoA. ATP + Acetate + CoA <=> AMP + Diphosphate + Acetyl-CoA (R00235, EC 6.2.1.1). Catalysed by acetyl-CoA synthetase: HZS54_14480, acs (HZS54_14490), HZS54_22555.
  IMP <=> Inosine. IMP + H2O <=> Inosine + Orthophosphate (R01126, EC 3.1.3.5). Catalysed by 5'/3'-nucleotidase: surE (HZS54_19005); 5'-nucleotidase / UDP-sugar diphosphatase: HZS54_18780.
  AMP <=> Adenosine. AMP + H2O <=> Adenosine + Orthophosphate (R00183, EC 3.1.3.5). Catalysed by 5'/3'-nucleotidase: surE; 5'-nucleotidase / UDP-sugar diphosphatase: HZS54_18780.
  2-trans,6-trans-Farnesal <=> Farnesoic acid. 2-trans,6-trans-Farnesal + NAD+ + H2O <=> Farnesoic acid + NADH + H+ (R08146, EC 1.2.1.3). Catalysed by aldehyde dehydrogenase (NAD+): HZS54_17530, HZS54_18920.
  7,8-Diaminononanoate <=> Dethiobiotin. ATP + 7,8-Diaminononanoate + CO2 <=> ADP + Orthophosphate + Dethiobiotin (R03182, EC 6.3.3.3). Catalysed by dethiobiotin synthetase: bioD.
  L-Threonine <=> 2-Oxobutanoate. L-Threonine <=> 2-Oxobutanoate + Ammonia (R00996, EC 4.3.1.19). Catalysed by threonine dehydratase: HZS54_03980, HZS54_06930.
  L-Tryptophan <=> 7-Chloro-L-tryptophan. L-Tryptophan + FADH2 + Cl- + Oxygen + H+ <=> 7-Chloro-L-tryptophan + FAD + 2 H2O (R09570, EC 1.14.19.9). Catalysed by tryptophan 7-halogenase: HZS54_07190.
  7,8-Dihydroneopterin 3'-triphosphate <=> 6-Pyruvoyltetrahydropterin. 7,8-Dihydroneopterin 3'-triphosphate <=> 6-Pyruvoyltetrahydropterin + Triphosphate (R04286, EC 4.2.3.12). Catalysed by 6-pyruvoyltetrahydropterin/6-carboxytetrahydropterin synthase: HZS54_24110.
  L-Tyrosine <=> Tyramine. L-Tyrosine <=> Tyramine + CO2 (R00736, EC 4.1.1.25). Catalysed by tyrosine decarboxylase / aspartate 1-decarboxylase: mfnA (HZS54_09975).
  Ammonia <=> L-Glutamine. ATP + L-Glutamate + Ammonia <=> ADP + Orthophosphate + L-Glutamine (R00253, EC 6.3.1.2). Catalysed by glutamine synthetase: glnA (HZS54_03120).
  Very-long-chain acyl-CoA <=> Very-long-chain alpha-carboxyacyl-CoA. ATP + Very-long-chain acyl-CoA + HCO3- <=> ADP + Orthophosphate + Very-long-chain alpha-carboxyacyl-CoA (R13256, EC 6.4.1.-). Catalysed by acetyl-CoA/propionyl-CoA/long-chain acyl-CoA carboxylase, biotin carboxylase, biotin carboxyl carrier protein: HZS54_22175.
  (2R)-O-Phospho-3-sulfolactate <=> (2R)-3-Sulfolactate. (2R)-O-Phospho-3-sulfolactate + H2O <=> (2R)-3-Sulfolactate + Orthophosphate (R05789, EC 3.1.3.71). Catalysed by 2-phosphosulfolactate phosphatase: HZS54_04420.
  (2R)-3-Sulfolactate <=> 3-Sulfopyruvate. (2R)-3-Sulfolactate + NAD+ <=> 3-Sulfopyruvate + NADH + H+ (R07136, EC 1.1.1.37). Catalysed by malate dehydrogenase: HZS54_03735.
  N-Acetylornithine <=> L-Ornithine. N-Acetylornithine + H2O <=> Acetate + L-Ornithine (R00669, EC 3.5.1.16). Catalysed by acetylornithine deacetylase: HZS54_07105.
  L-Arginine <=> L-Ornithine + Urea. L-Arginine + H2O <=> L-Ornithine + Urea (R00551, EC 3.5.3.1). Catalysed by arginase: rocF (HZS54_20690).
  L-Tyrosine <=> 3-(4-Hydroxyphenyl)pyruvate. L-Tyrosine + 2-Oxoglutarate <=> 3-(4-Hydroxyphenyl)pyruvate + L-Glutamate (R00734, EC 2.6.1.1, 2.6.1.9). Catalysed by aspartate aminotransferase: HZS54_01070, HZS54_14580, HZS54_24285; histidinol-phosphate aminotransferase: HZS54_18340.
  L-Aspartate <=> beta-Alanine. L-Aspartate <=> beta-Alanine + CO2 (R00489, EC 4.1.1.11). Catalysed by tyrosine decarboxylase / aspartate 1-decarboxylase: mfnA.
  Propanoyl-CoA <=> Propenoyl-CoA. Electron-transferring flavoprotein + Propanoyl-CoA <=> Reduced electron-transferring flavoprotein + Propenoyl-CoA (R04432, EC 1.3.8.1). Catalysed by butyryl-CoA dehydrogenase: HZS54_21305.
  Acetyl-CoA + Malonyl-[acyl-carrier protein] <=> Acetoacetyl-[acp]. Acetyl-CoA + Malonyl-[acyl-carrier protein] <=> Acetoacetyl-[acp] + CoA + CO2 (R10707, EC 2.3.1.180). Catalysed by 3-oxoacyl-[acyl-carrier-protein] synthase III: HZS54_19160.
  Acetoacetate <=> (R)-3-Hydroxybutanoate. (R)-3-Hydroxybutanoate + NAD+ <=> Acetoacetate + NADH + H+ (R01361, EC 1.1.1.30). Catalysed by 3-hydroxybutyrate dehydrogenase: HZS54_16155.
  UDP-glucose <=> Amylose. UDP-glucose + Amylose <=> UDP + Amylose (R00292, EC 2.4.1.11). Catalysed by glycogen synthase: HZS54_06235.
  3-Aminopropanal <=> beta-Alanine. 3-Aminopropanal + NAD+ + H2O <=> beta-Alanine + NADH + H+ (R00904, EC 1.2.1.3). Catalysed by aldehyde dehydrogenase (NAD+): HZS54_17530, HZS54_18920.
  D-Glucose 1-phosphate <=> dTDP-glucose. dTTP + D-Glucose 1-phosphate <=> Diphosphate + dTDP-glucose (R02328, EC 2.7.7.24). Catalysed by glucose-1-phosphate thymidylyltransferase: HZS54_05435, HZS54_05890, HZS54_06350, HZS54_15030, HZS54_24640; UDP-N-acetylglucosamine diphosphorylase / glucose-1-phosphate thymidylyltransferase / UDP-N-acetylgalactosamine diphosphorylase / glucosamine-1-phosphate N-acetyltransferase / galactosamine-1-phosphate N-acetyltransferase: HZS54_19110.
  L-Glutamate + L-Cysteine <=> gamma-L-Glutamyl-L-cysteine. ATP + L-Glutamate + L-Cysteine <=> ADP + Orthophosphate + gamma-L-Glutamyl-L-cysteine (R00894, EC 6.3.2.2). Catalysed by glutamate---cysteine ligase / carboxylate-amine ligase: HZS54_14255, HZS54_22085.
  UDP-N-acetyl-alpha-D-glucosamine <=> UDP-N-acetyl-2-amino-2-deoxy-D-glucuronate. UDP-N-acetyl-alpha-D-glucosamine + 2 NAD+ + H2O <=> UDP-N-acetyl-2-amino-2-deoxy-D-glucuronate + 2 NADH + 2 H+ (R00421, EC 1.1.1.136). Catalysed by UDP-N-acetyl-D-glucosamine dehydrogenase: HZS54_05955.
  UDP-N-acetyl-2-amino-2-deoxy-D-glucuronate <=> UDP-2-acetamido-2-deoxy-alpha-D-ribo-hex-3-uluronate. UDP-N-acetyl-2-amino-2-deoxy-D-glucuronate + NAD+ <=> UDP-2-acetamido-2-deoxy-alpha-D-ribo-hex-3-uluronate + NADH + H+ (R10140, EC 1.1.1.335). Catalysed by UDP-N-acetyl-2-amino-2-deoxyglucuronate dehydrogenase: HZS54_01075, HZS54_25835.
  1D-myo-Inositol 3-phosphate <=> myo-Inositol. 1D-myo-Inositol 3-phosphate + H2O <=> myo-Inositol + Orthophosphate (R01187, EC 3.1.3.25). Catalysed by myo-inositol-1(or 4)-monophosphatase: HZS54_01605, HZS54_01980, HZS54_01990, HZS54_02425, HZS54_21835.
  N4-Acetylaminobutanal <=> 4-Acetamidobutanoate. N4-Acetylaminobutanal + NAD+ + H2O <=> 4-Acetamidobutanoate + NADH + H+ (R05050, EC 1.2.1.3). Catalysed by aldehyde dehydrogenase (NAD+): HZS54_17530, HZS54_18920.
  (S)-Malate <=> Pyruvate + CO2. (S)-Malate + NADP+ <=> Pyruvate + CO2 + NADPH + H+ (R00216, EC 1.1.1.40). Catalysed by malate dehydrogenase (oxaloacetate-decarboxylating)(NADP+): HZS54_14145, HZS54_19865.
  3'-Phosphoadenylyl sulfate <=> Sulfite. Thioredoxin + 3'-Phosphoadenylyl sulfate <=> Thioredoxin disulfide + Sulfite + Adenosine 3',5'-bisphosphate (R02021, EC 1.8.4.8). Catalysed by phosphoadenosine phosphosulfate reductase: HZS54_24270.
  UDP-alpha-D-galactose <=> UDP-glucose. UDP-glucose <=> UDP-alpha-D-galactose (R00291, EC 5.1.3.2). Catalysed by UDP-glucose 4-epimerase: HZS54_15470, HZS54_18845, HZS54_20685.
  2-Oxo-2,3-dihydrofuran-5-acetate <=> 3-Oxoadipate. 2-Oxo-2,3-dihydrofuran-5-acetate + H2O <=> 3-Oxoadipate (R02991, EC 3.1.1.24). Catalysed by 3-oxoadipate enol-lactonase: HZS54_16040.
  2,5-Dioxopentanoate <=> 2-Oxoglutarate. 2,5-Dioxopentanoate + NADP+ + H2O <=> 2-Oxoglutarate + NADPH + H+ (R00264, EC 1.2.1.26, 1.2.1.3). Catalysed by aldehyde dehydrogenase (NAD+): HZS54_17530, HZS54_18920; 2,5-dioxopentanoate dehydrogenase: HZS54_19300.
  L-Proline <=> (S)-1-Pyrroline-5-carboxylate. L-Proline + Quinone <=> (S)-1-Pyrroline-5-carboxylate + Hydroquinone (R01253, EC 1.5.5.2). Catalysed by proline dehydrogenase: HZS54_07865.
  GMP <=> Guanosine. GMP + H2O <=> Guanosine + Orthophosphate (R01227, EC 3.1.3.5). Catalysed by 5'/3'-nucleotidase: surE; 5'-nucleotidase / UDP-sugar diphosphatase: HZS54_18780.
  alpha-D-Glucose 6-phosphate <=> D-Glucose 1-phosphate. D-Glucose 1-phosphate <=> alpha-D-Glucose 6-phosphate (R00959, EC 5.4.2.2). Catalysed by phosphomannomutase / phosphoglucomutase: glmM.
  Pectin <=> Pectate. Pectin + n H2O <=> n Methanol + Pectate (R02362, EC 3.1.1.11). Catalysed by pectinesterase: HZS54_24790.
  Digalacturonate <=> D-Galacturonate. Digalacturonate + H2O <=> 2 D-Galacturonate (R07413, EC 3.2.1.67). Catalysed by galacturan 1,4-alpha-galacturonidase: HZS54_19420.
  4,5-Dihydroxyphthalate <=> 3,4-Dihydroxybenzoate. 4,5-Dihydroxyphthalate <=> 3,4-Dihydroxybenzoate + CO2 (R01635, EC 4.1.1.55). Catalysed by 4,5-dihydroxyphthalate decarboxylase: HZS54_08830, HZS54_08855.
  Phosphatidylserine <=> Phosphatidylethanolamine. Phosphatidylserine <=> Phosphatidylethanolamine + CO2 (R02055, EC 4.1.1.65). Catalysed by phosphatidylserine decarboxylase: HZS54_04940.
  Dihydrolipoylprotein <=> Enzyme N6-(dihydrolipoyl)lysine. Dihydrolipoylprotein + Lipoyl-carrier protein E2 <=> Glycine cleavage system H + Enzyme N6-(dihydrolipoyl)lysine (R12432, EC 2.3.1.204). Catalysed by lipoyl-[GcvH]:protein N-lipoyltransferase: HZS54_07625.

The pathway described above: Metabolic pathways - Halosimplex pelagicum
KEGG pathway hpel01100
